Pathway: Metabolic pathways - Alloalcanivorax xenomutans (part 6 of 8)
KEGG pathway axe01100
Organism: Alloalcanivorax xenomutans (Prokaryotes > Bacteria > other Gammaproteobacteria > Alloalcanivorax)
Genes are placed on KEGG's reference pathway by orthology. The organism may not use every step.

[Further reactions]
sn-Glycerol 3-phosphate <=> 1-Acyl-sn-glycerol 3-phosphate. sn-Glycerol 3-phosphate + Acyl-CoA <=> 1-Acyl-sn-glycerol 3-phosphate + CoA (R00851, EC 2.3.1.15). Catalysed by glycerol-3-phosphate O-acyltransferase: P40_09105.
1-Acyl-sn-glycerol 3-phosphate <=> Phosphatidate. Phosphatidate + CoA <=> 1-Acyl-sn-glycerol 3-phosphate + Acyl-CoA (R02241, EC 2.3.1.51). Catalysed by 1-acyl-sn-glycerol-3-phosphate acyltransferase: P40_00030, P40_05310; TAG lipase / steryl ester hydrolase / phospholipase A2 / LPA acyltransferase: P40_13605.
1,2-Diacyl-sn-glycerol <=> Triacylglycerol. Triacylglycerol + CoA <=> 1,2-Diacyl-sn-glycerol + Acyl-CoA (R02251, EC 2.3.1.20). Catalysed by wax synthase / diacylglycerol O-acyltransferase: P40_21630.
2,5-Dioxopentanoate <=> 2-Oxoglutarate. 2,5-Dioxopentanoate + NADP+ + H2O <=> 2-Oxoglutarate + NADPH + H+ (R00264, EC 1.2.1.3). Catalysed by aldehyde dehydrogenase (NAD+): P40_07680.
(S)-1-Pyrroline-5-carboxylate <=> L-Proline. L-Proline + NAD+ <=> (S)-1-Pyrroline-5-carboxylate + NADH + H+ (R01248, EC 1.5.1.2). Catalysed by pyrroline-5-carboxylate reductase: P40_00455.
N(alpha)-Acetyl-L-2,4-diaminobutyrate <=> L-2,4-Diaminobutanoate. N(alpha)-Acetyl-L-2,4-diaminobutyrate + H2O <=> L-2,4-Diaminobutanoate + Acetate (R09801, EC 3.5.1.125). Catalysed by N2-acetyl-L-2,4-diaminobutanoate deacetylase: P40_00825.
Prephenate <=> Phenylpyruvate. Prephenate <=> Phenylpyruvate + H2O + CO2 (R01373, EC 4.2.1.51). Catalysed by chorismate mutase / prephenate dehydratase: P40_13825.
Phenylpyruvate <=> L-Phenylalanine. L-Phenylalanine + 2-Oxoglutarate <=> Phenylpyruvate + L-Glutamate (R00694, EC 2.6.1.1, 2.6.1.9). Catalysed by aspartate aminotransferase: P40_08330; histidinol-phosphate aminotransferase: P40_13820, P40_16745.
Prephenate <=> 3-(4-Hydroxyphenyl)pyruvate. Prephenate + NAD+ <=> 3-(4-Hydroxyphenyl)pyruvate + CO2 + NADH + H+ (R01728, EC 1.3.1.12). Catalysed by cyclohexadieny/prephenate dehydrogenase / 3-phosphoshikimate 1-carboxyvinyltransferase: P40_13815.
alpha-D-Glucose 6-phosphate <=> D-Glucose 1-phosphate. D-Glucose 1-phosphate <=> alpha-D-Glucose 6-phosphate (R00959, EC 5.4.2.2). Catalysed by phosphomannomutase / phosphoglucomutase: P40_08160, P40_08320.
L-Ornithine <=> D-Ornithine (R00672, EC 5.1.1.12). Catalysed by ornithine racemase: P40_06085.
L-Arogenate <=> L-Phenylalanine. L-Arogenate <=> L-Phenylalanine + H2O + CO2 (R00691, EC 4.2.1.51). Catalysed by chorismate mutase / prephenate dehydratase: P40_13825.
D-Glucose 1-phosphate <=> D-Glucose 6-phosphate (R08639, EC 5.4.2.2). Catalysed by phosphomannomutase / phosphoglucomutase: P40_08160, P40_08320.
Thiosulfate <=> Tetrathionate. 2 Thiosulfate + 2 Ferricytochrome c <=> Tetrathionate + 2 Ferrocytochrome c (R00029, EC 1.8.2.2). Catalysed by thiosulfate dehydrogenase: P40_06455.
Hexadecanoic acid <=> Palmitoyl-CoA. ATP + Hexadecanoic acid + CoA <=> AMP + Palmitoyl-CoA + Diphosphate (R01280, EC 6.2.1.3). Catalysed by long-chain-fatty-acid---CoA ligase: P40_02590, P40_05475, P40_07585, P40_09855, P40_16245, P40_17785, P40_18370, P40_20010, P40_21430.
D-Ribose 5-phosphate <=> 5-Phospho-alpha-D-ribose 1-diphosphate. ATP + D-Ribose 5-phosphate <=> AMP + 5-Phospho-alpha-D-ribose 1-diphosphate (R01049, EC 2.7.6.1). Catalysed by ribose-phosphate pyrophosphokinase: P40_17080.
Thiosulfate <=> Sulfate. Thiosulfate + 5 H2O + 8 Ferricytochrome c <=> 2 Sulfate + 8 Ferrocytochrome c + 10 H+ (R10151). Catalysed by sulfur-oxidizing protein SoxY: P40_07735.
2-Oxoadipate <=> Glutaryl-CoA. 2-Oxoadipate + CoA + NAD+ <=> Glutaryl-CoA + CO2 + NADH + H+ (R01933, EC 1.2.1.-). Catalysed by dihydrolipoyl dehydrogenase: P40_12960; 2-oxoglutarate dehydrogenase E2 component (dihydrolipoamide succinyltransferase): P40_12965.
Malonyl-[acyl-carrier protein] + Hexadecanoyl-[acp] <=> 3-Oxostearoyl-[acp]. Hexadecanoyl-[acp] + Malonyl-[acyl-carrier protein] <=> 3-Oxostearoyl-[acp] + Acyl-carrier protein + CO2 (R07762, EC 2.3.1.179, 2.3.1.41). Catalysed by 3-oxoacyl-[acyl-carrier-protein] synthase I: P40_07220; 3-oxoacyl-[acyl-carrier-protein] synthase II: P40_13185.
3-Oxostearoyl-[acp] <=> (3R)-3-Hydroxyoctadecanoyl-[acyl-carrier protein]. 3-Oxostearoyl-[acp] + NADPH + H+ <=> (3R)-3-Hydroxyoctadecanoyl-[acyl-carrier protein] + NADP+ (R07763, EC 1.1.1.100). Catalysed by 3-oxoacyl-[acyl-carrier protein] reductase: P40_06375, fabG, P40_07410, P40_09620, P40_09865, P40_11585, P40_15215, P40_16530.
(3R)-3-Hydroxyoctadecanoyl-[acyl-carrier protein] <=> (2E)-Octadecenoyl-[acp]. (3R)-3-Hydroxyoctadecanoyl-[acyl-carrier protein] <=> (2E)-Octadecenoyl-[acp] + H2O (R07764, EC 2.3.1.-, 4.2.1.-). Catalysed by 3-hydroxyacyl-[acyl-carrier-protein] dehydratase: P40_09210.
(2E)-Octadecenoyl-[acp] <=> Octadecanoyl-[acyl-carrier protein]. (2E)-Octadecenoyl-[acp] + NADH + H+ <=> Octadecanoyl-[acyl-carrier protein] + NAD+ (R07765, EC 1.3.1.9). Catalysed by enoyl-[acyl-carrier protein] reductase I: P40_11410.
Retinol <=> Retinal. Retinol + NAD+ <=> Retinal + NADH + H+ (R02124, EC 1.1.1.1, 1.1.1.105). Catalysed by S-(hydroxymethyl)glutathione dehydrogenase / alcohol dehydrogenase: P40_01235; alcohol dehydrogenase, propanol-preferring: P40_07750, P40_12040; all-trans-retinol dehydrogenase (NAD+): P40_21605.
CoA <=> Acyl-carrier protein. CoA + Apo-[acyl-carrier protein] <=> Adenosine 3',5'-bisphosphate + Acyl-carrier protein (R01625, EC 2.7.8.7). Catalysed by enterobactin synthetase component D / holo-[acyl-carrier protein] synthase: P40_04380.
Acyl-carrier protein <=> Pantetheine 4'-phosphate. Acyl-carrier protein + H2O <=> Pantetheine 4'-phosphate + Apo-[acyl-carrier protein] (R01623, EC 3.1.4.14). Catalysed by acyl carrier protein phosphodiesterase: P40_04295.
Pantetheine 4'-phosphate <=> Dephospho-CoA. Dephospho-CoA + H2O <=> Pantetheine 4'-phosphate + AMP (R03036, EC 3.6.1.9). Catalysed by nucleoside triphosphate diphosphatase: mazG (P40_07185).
Acetyl-CoA <=> Malonyl-CoA. Malonyl-CoA <=> Acetyl-CoA + CO2 (R00233, EC 4.1.1.9). Catalysed by malonyl-CoA decarboxylase: P40_20065.
Acetoacetyl-CoA <=> Acetoacetate. ATP + Acetoacetate + CoA <=> AMP + Diphosphate + Acetoacetyl-CoA (R01357, EC 6.2.1.16). Catalysed by acetoacetyl-CoA synthetase: P40_03310, P40_09455, P40_11870.
(S)-3-Hydroxybutanoyl-CoA <=> (R)-3-Hydroxybutanoyl-CoA (R03276, EC 5.1.2.3). Catalysed by 3-hydroxyacyl-CoA dehydrogenase / enoyl-CoA hydratase / 3-hydroxybutyryl-CoA epimerase: P40_13525; 3-hydroxyacyl-CoA dehydrogenase / enoyl-CoA hydratase / 3-hydroxybutyryl-CoA epimerase / enoyl-CoA isomerase: fadB.
(R)-3-Hydroxybutanoyl-CoA <=> Poly-beta-hydroxybutyrate. n (R)-3-Hydroxybutanoyl-CoA <=> Poly-beta-hydroxybutyrate + n CoA (R04254, EC 2.3.1.304). Catalysed by poly[(R)-3-hydroxyalkanoate] polymerase subunit PhaC: P40_09570, P40_11260.
Poly-beta-hydroxybutyrate <=> (R)-3-((R)-3-Hydroxybutanoyloxy)butanoate. Poly-beta-hydroxybutyrate + H2O <=> Poly[(R)-3-hydroxybutanoate]x + (R)-3-((R)-3-Hydroxybutanoyloxy)butanoate (R05118, EC 3.1.1.75). Catalysed by poly(3-hydroxybutyrate) depolymerase: P40_15235.
3-Oxopropanoate <=> beta-Alanine. beta-Alanine + 2-Oxoglutarate <=> 3-Oxopropanoate + L-Glutamate (R00908, EC 2.6.1.19). Catalysed by 4-aminobutyrate aminotransferase: P40_17215.
Propanoyl-CoA <=> 2-Methylacetoacetyl-CoA. Propanoyl-CoA + Acetyl-CoA <=> CoA + 2-Methylacetoacetyl-CoA (R00927, EC 2.3.1.16). Catalysed by acetyl-CoA acyltransferase: P40_00615, P40_06460, fadA.
Propanoyl-CoA <=> Enzyme N6-(S-propyldihydrolipoyl)lysine. Propanoyl-CoA + Enzyme N6-(dihydrolipoyl)lysine <=> CoA + Enzyme N6-(S-propyldihydrolipoyl)lysine (R10998, EC 2.3.1.168). Catalysed by 2-oxoisovalerate dehydrogenase E2 component (dihydrolipoyl transacylase): P40_08725.
2,5-Dichloro-4-oxohex-2-enedioate <=> 2,5-Dichloro-carboxymethylenebut-2-en-4-olide. 2,5-Dichloro-carboxymethylenebut-2-en-4-olide + H2O <=> 2,5-Dichloro-4-oxohex-2-enedioate (R06835, EC 3.1.1.45). Catalysed by carboxymethylenebutenolidase: P40_01920, P40_15660.
L-Glutamate <=> L-Glutamine. L-Glutamine + H2O <=> L-Glutamate + Ammonia (R00256, EC 6.3.5.5). Catalysed by carbamoyl-phosphate synthase large subunit: carB; carbamoyl-phosphate synthase small subunit: P40_18735.
L-Glutamate <=> D-Glutamate (R00260, EC 5.1.1.3). Catalysed by glutamate racemase: P40_05465.
2-Oxoglutarate <=> L-Glutamate. 2 L-Glutamate + NADP+ <=> L-Glutamine + 2-Oxoglutarate + NADPH + H+ (R00114, EC 1.4.1.13). Catalysed by glutamate synthase (NADPH) large chain: gltB; glutamate synthase (NADPH) small chain: P40_19295.
L-Glutamate <=> (S)-1-Pyrroline-5-carboxylate. (S)-1-Pyrroline-5-carboxylate + NAD+ + 2 H2O <=> L-Glutamate + NADH + H+ (R00707, EC 1.2.1.88). Catalysed by RHH-type transcriptional regulator, proline utilization regulon repressor / proline dehydrogenase / delta 1-pyrroline-5-carboxylate dehydrogenase: P40_19160.
(4R)-4-Hydroxy-2-oxoglutarate <=> L-erythro-4-Hydroxyglutamate. L-erythro-4-Hydroxyglutamate + 2-Oxoglutarate <=> (4R)-4-Hydroxy-2-oxoglutarate + L-Glutamate (R05052, EC 2.6.1.1). Catalysed by aspartate aminotransferase: P40_08330.
L-erythro-4-Hydroxyglutamate <=> L-1-Pyrroline-3-hydroxy-5-carboxylate. L-1-Pyrroline-3-hydroxy-5-carboxylate + NAD+ + 2 H2O <=> L-erythro-4-Hydroxyglutamate + NADH + H+ (R04444, EC 1.2.1.88). Catalysed by RHH-type transcriptional regulator, proline utilization regulon repressor / proline dehydrogenase / delta 1-pyrroline-5-carboxylate dehydrogenase: P40_19160.
L-erythro-4-Hydroxyglutamate <=> L-1-Pyrroline-3-hydroxy-5-carboxylate. L-1-Pyrroline-3-hydroxy-5-carboxylate + NADP+ + 2 H2O <=> L-erythro-4-Hydroxyglutamate + NADPH + H+ (R04445, EC 1.2.1.88). Catalysed by RHH-type transcriptional regulator, proline utilization regulon repressor / proline dehydrogenase / delta 1-pyrroline-5-carboxylate dehydrogenase: P40_19160.
L-erythro-4-Hydroxyglutamate <=> L-4-Hydroxyglutamate semialdehyde. L-erythro-4-Hydroxyglutamate + NADH + H+ <=> L-4-Hydroxyglutamate semialdehyde + NAD+ + H2O (R05051, EC 1.2.1.88). Catalysed by RHH-type transcriptional regulator, proline utilization regulon repressor / proline dehydrogenase / delta 1-pyrroline-5-carboxylate dehydrogenase: P40_19160.
(4R)-4-Hydroxy-2-oxoglutarate <=> L-erythro-4-Hydroxyglutamate. D-Aspartate + (4R)-4-Hydroxy-2-oxoglutarate <=> Oxaloacetate + L-erythro-4-Hydroxyglutamate (R05053, EC 2.6.1.21). Catalysed by D-alanine transaminase: P40_05080.
Hydroxypyruvate <=> 2-Hydroxy-3-oxopropanoate (R01394, EC 5.3.1.22). Catalysed by hydroxypyruvate isomerase: P40_12685.
alpha-Aminopropiononitrile <=> Alanine. alpha-Aminopropiononitrile + 2 H2O <=> Alanine + Ammonia (R03542, EC 3.5.5.1). Catalysed by nitrilase: P40_07670.
gamma-Amino-gamma-cyanobutanoate <=> Glutamate. gamma-Amino-gamma-cyanobutanoate + 2 H2O <=> Glutamate + Ammonia (R01887, EC 3.5.5.1). Catalysed by nitrilase: P40_07670.
Pyruvate <=> (S)-Lactate. (S)-Lactate + 2 Ferricytochrome c <=> Pyruvate + 2 Ferrocytochrome c + 2 H+ (R00196, EC 1.1.2.3). Catalysed by L-lactate dehydrogenase (cytochrome): lldD (P40_05940).
Acetate <=> Acetyl-CoA. ATP + Acetate + CoA <=> ADP + Acetyl-CoA + Orthophosphate (R00229, EC 6.2.1.13). Catalysed by acetate---CoA ligase (ADP-forming): P40_07920, P40_11645, P40_13490.
Acetate <=> Acetyl adenylate. ATP + Acetate <=> Diphosphate + Acetyl adenylate (R00316, EC 6.2.1.1). Catalysed by acetyl-CoA synthetase: P40_02460, P40_18560.
Acetyl adenylate <=> Acetyl-CoA. Acetyl adenylate + CoA <=> AMP + Acetyl-CoA (R00236, EC 6.2.1.1). Catalysed by acetyl-CoA synthetase: P40_02460, P40_18560.
Acetaldehyde <=> Acetate. Acetaldehyde + NAD+ + H2O <=> Acetate + NADH + H+ (R00710, EC 1.2.1.3). Catalysed by aldehyde dehydrogenase (NAD+): P40_07680.
Acetaldehyde <=> Acetate. Acetaldehyde + NADP+ + H2O <=> Acetate + NADPH + H+ (R00711, EC 1.2.1.-). Catalysed by aldehyde dehydrogenase: P40_07745.
Acetyl phosphate <=> Acetate. Acetyl phosphate + H2O <=> Acetate + Orthophosphate (R00317, EC 3.6.1.7). Catalysed by acylphosphatase: P40_08945.
Pyruvate <=> Acetyl-CoA. Pyruvate + CoA + NAD+ <=> Acetyl-CoA + CO2 + NADH + H+ (R00209, EC 1.2.1.104). Catalysed by pyruvate dehydrogenase E1 component: aceE (P40_16305); dihydrolipoyl dehydrogenase: P40_12960; pyruvate dehydrogenase E2 component (dihydrolipoyllysine-residue acetyltransferase): P40_16300.
Pyruvate <=> (R)-Lactate. (R)-Lactate + Acceptor <=> Pyruvate + Reduced acceptor (R00297, EC 1.1.99.6). Catalysed by D-lactate dehydrogenase: P40_12445.
L-Cysteate <=> 3-Sulfopyruvate. L-Cysteate + 2-Oxoglutarate <=> 3-Sulfopyruvate + L-Glutamate (R02433, EC 2.6.1.1). Catalysed by aspartate aminotransferase: P40_08330.
Pyruvate <=> D-Alanine. D-Alanine + 2-Oxoglutarate <=> Pyruvate + D-Glutamate (R01148, EC 2.6.1.21). Catalysed by D-alanine transaminase: P40_05080.
D-Alanine <=> D-Alanyl-D-alanine. ATP + 2 D-Alanine <=> ADP + Orthophosphate + D-Alanyl-D-alanine (R01150, EC 6.3.2.4). Catalysed by D-alanine-D-alanine ligase: P40_16435.
Pyruvate <=> D-Alanine. D-Amino acid + Pyruvate <=> 2-Oxo acid + D-Alanine (R01344, EC 2.6.1.21). Catalysed by D-alanine transaminase: P40_05080.
Pyruvate <=> Mercaptopyruvate. Mercaptopyruvate + Thioredoxin <=> Hydrogen sulfide + Pyruvate + Thioredoxin disulfide (R03105, EC 2.8.1.2). Catalysed by thiosulfate/3-mercaptopyruvate sulfurtransferase: P40_03580.
3-Sulfinylpyruvate <=> 3-Sulfino-L-alanine. 3-Sulfino-L-alanine + 2-Oxoglutarate <=> 3-Sulfinylpyruvate + L-Glutamate (R02619, EC 2.6.1.1). Catalysed by aspartate aminotransferase: P40_08330.
L-Cysteine + [Enzyme]-cysteine <=> [Enzyme]-S-sulfanylcysteine. [Enzyme]-cysteine + L-Cysteine <=> [Enzyme]-S-sulfanylcysteine + L-Alanine (R07460, EC 2.8.1.7). Catalysed by cysteine desulfurase: P40_05645.
Mercaptopyruvate <=> L-Cysteine. L-Cysteine + 2-Oxoglutarate <=> Mercaptopyruvate + Glutamate (R00896, EC 2.6.1.1). Catalysed by aspartate aminotransferase: P40_08330.
Oxaloacetate <=> L-Aspartate. L-Aspartate + H2O + Oxygen <=> Oxaloacetate + Ammonia + Hydrogen peroxide (R00357, EC 1.4.3.16). Catalysed by L-aspartate oxidase: P40_07085.
Oxaloacetate <=> Pyruvate. Oxaloacetate + 2 Sodium cation <=> Pyruvate + CO2 + 2 Sodium cation (R12212, EC 7.2.4.2). Catalysed by oxaloacetate decarboxylase (Na+ extruding) subunit alpha: P40_07275; oxaloacetate decarboxylase (Na+ extruding) subunit gamma: P40_07270; carboxybiotin decarboxylase: P40_07280.
Glyoxylate <=> Glycolate. Glycolate + NAD+ <=> Glyoxylate + NADH + H+ (R00717, EC 1.1.1.29). Catalysed by glycerate dehydrogenase: P40_20265.
2-Oxoglutarate <=> Succinyl-CoA. 2-Oxoglutarate + CoA + NAD+ <=> Succinyl-CoA + CO2 + NADH + H+ (R08549, EC 1.2.1.105). Catalysed by 2-oxoglutarate dehydrogenase E1 component: P40_12970; dihydrolipoyl dehydrogenase: P40_12960; 2-oxoglutarate dehydrogenase E2 component (dihydrolipoamide succinyltransferase): P40_12965.
(3S)-Citramalyl-CoA <=> Itaconyl-CoA. (3S)-Citramalyl-CoA <=> Itaconyl-CoA + H2O (R02491, EC 4.2.1.56). Catalysed by itaconyl-CoA hydratase / mesaconyl-C4 CoA hydratase: P40_09650.
(3S)-Citramalyl-CoA <=> (S)-2-Methylmalate. Succinyl-CoA + (S)-2-Methylmalate <=> Succinate + (3S)-Citramalyl-CoA (R03154, EC 2.8.3.22). Catalysed by itaconate CoA-transferase: P40_09635.
5'-Methylthioadenosine <=> 5'-S-Methyl-5'-thioinosine. 5'-Methylthioadenosine + H2O <=> 5'-S-Methyl-5'-thioinosine + Ammonia (R09660, EC 3.5.4.31). Catalysed by 5-methylthioadenosine/S-adenosylhomocysteine deaminase: P40_13840, P40_15610.
5'-S-Methyl-5'-thioinosine <=> S-Methyl-5-thio-D-ribose 1-phosphate. 5'-S-Methyl-5'-thioinosine + Orthophosphate <=> Hypoxanthine + S-Methyl-5-thio-D-ribose 1-phosphate (R09668, EC 2.4.2.44). Catalysed by 5'-methylthioinosine phosphorylase: P40_08710.
Succinate semialdehyde <=> 2,4-Dihydroxyhept-2-enedioate. Succinate semialdehyde + Pyruvate <=> 2,4-Dihydroxyhept-2-enedioate (R01647, EC 4.1.2.52). Catalysed by 4-hydroxy-2-oxoheptanedioate aldolase: P40_15445.
4-Hydroxybutanoic acid <=> Succinate semialdehyde. 4-Hydroxybutanoic acid + NAD+ <=> Succinate semialdehyde + NADH + H+ (R01644, EC 1.1.1.61). Catalysed by 4-hydroxybutyrate dehydrogenase: P40_19220.
2-Methylpropanoyl-CoA <=> 2-Methylprop-2-enoyl-CoA. 2-Methylpropanoyl-CoA + Acceptor <=> 2-Methylprop-2-enoyl-CoA + Reduced acceptor (R02661, EC 1.3.8.7). Catalysed by acyl-CoA dehydrogenase: P40_00610, P40_02230, P40_02685, P40_04490, P40_06830, P40_07640, P40_09615, P40_09645, P40_09890, P40_11635, P40_12000, P40_13950, P40_16635, P40_19175, P40_20530.
2-Methylprop-2-enoyl-CoA <=> (S)-3-Hydroxyisobutyryl-CoA. 2-Methylprop-2-enoyl-CoA + H2O <=> (S)-3-Hydroxyisobutyryl-CoA (R04224, EC 4.2.1.17). Catalysed by 3-hydroxyacyl-CoA dehydrogenase / enoyl-CoA hydratase / 3-hydroxybutyryl-CoA epimerase: P40_13525; 3-hydroxyacyl-CoA dehydrogenase / enoyl-CoA hydratase / 3-hydroxybutyryl-CoA epimerase / enoyl-CoA isomerase: fadB.
(S)-3-Hydroxyisobutyrate <=> (S)-Methylmalonate semialdehyde. (S)-3-Hydroxyisobutyrate + NAD+ <=> (S)-Methylmalonate semialdehyde + NADH + H+ (R05066, EC 1.1.1.31). Catalysed by 3-hydroxyisobutyrate dehydrogenase: P40_20950.
(S)-Methylmalonate semialdehyde <=> Propanoyl-CoA. (S)-Methylmalonate semialdehyde + CoA + NAD+ <=> Propanoyl-CoA + CO2 + NADH + H+ (R00935, EC 1.2.1.27). Catalysed by malonate-semialdehyde dehydrogenase (acetylating) / methylmalonate-semialdehyde dehydrogenase: P40_20935.
(S)-Methylmalonate semialdehyde <=> Methylmalonate. (S)-Methylmalonate semialdehyde + NAD+ + H2O <=> Methylmalonate + NADH + H+ (R03869, EC 1.2.1.3). Catalysed by aldehyde dehydrogenase (NAD+): P40_07680.
2-Methylpropanoyl-CoA <=> [Dihydrolipoyllysine-residue (2-methylpropanoyl)transferase] S-(2-methylpropanoyl)dihydrolipoyllysine. 2-Methylpropanoyl-CoA + Enzyme N6-(dihydrolipoyl)lysine <=> CoA + [Dihydrolipoyllysine-residue (2-methylpropanoyl)transferase] S-(2-methylpropanoyl)dihydrolipoyllysine (R02662, EC 2.3.1.168). Catalysed by 2-oxoisovalerate dehydrogenase E2 component (dihydrolipoyl transacylase): P40_08725.
(9Z,12Z,15Z)-Octadecatrienoic acid <=> Phosphatidylcholine. Phosphatidylcholine + H2O <=> 1-Acyl-sn-glycero-3-phosphocholine + (9Z,12Z,15Z)-Octadecatrienoic acid (R07859, EC 3.1.1.4). Catalysed by phospholipase A1/A2: P40_04355; TAG lipase / steryl ester hydrolase / phospholipase A2 / LPA acyltransferase: P40_13605.
(9Z,12Z,15Z)-Octadecatrienoic acid <=> Phosphatidylcholine. Phosphatidylcholine + H2O <=> 2-Acyl-sn-glycero-3-phosphocholine + (9Z,12Z,15Z)-Octadecatrienoic acid (R07860, EC 3.1.1.32). Catalysed by phospholipase A1/A2: P40_04355.
D-Phenylalanine <=> Phenylpyruvate. D-Phenylalanine + 2-Oxoglutarate <=> Phenylpyruvate + D-Glutamate (R01582, EC 2.6.1.21). Catalysed by D-alanine transaminase: P40_05080.
2-Phenylacetamide <=> Phenylacetic acid. 2-Phenylacetamide + H2O <=> Phenylacetic acid + Ammonia (R02540, EC 3.5.1.4). Catalysed by amidase: P40_00260, P40_01895, P40_10460, P40_18930, P40_19720.
Phenylacetic acid <=> Phenylacetaldehyde. Phenylacetaldehyde + NAD+ + H2O <=> Phenylacetic acid + NADH + H+ (R02536, EC 1.2.1.39). Catalysed by phenylacetaldehyde dehydrogenase: P40_02465, P40_21335.
4-Hydroxyphenylacetaldehyde <=> 4-Hydroxyphenylacetate. 4-Hydroxyphenylacetaldehyde + NAD+ + H2O <=> 4-Hydroxyphenylacetate + NADH + H+ (R02695, EC 1.2.1.39). Catalysed by phenylacetaldehyde dehydrogenase: P40_02465, P40_21335.
4-Hydroxy-3-methoxy-benzaldehyde <=> Vanillate. 4-Hydroxy-3-methoxy-benzaldehyde + NAD+ + H2O <=> Vanillate + NADH + H+ (R05699, EC 1.2.1.67). Catalysed by vanillin dehydrogenase: P40_18880.
Itaconate <=> Itaconyl-CoA. ATP + Itaconate + CoA <=> ADP + Orthophosphate + Itaconyl-CoA (R02404, EC 6.2.1.5). Catalysed by succinyl-CoA synthetase alpha subunit: P40_12950; succinyl-CoA synthetase beta subunit: sucC.
Itaconate <=> Itaconyl-CoA. Succinyl-CoA + Itaconate <=> Succinate + Itaconyl-CoA (R02407, EC 2.8.3.-). Catalysed by itaconate CoA-transferase: P40_09635.
D-Fructose 6-phosphate <=> D-Fructose 1,6-bisphosphate. Diphosphate + D-Fructose 6-phosphate <=> Orthophosphate + D-Fructose 1,6-bisphosphate (R00764, EC 2.7.1.90). Catalysed by ATP-dependent phosphofructokinase / diphosphate-dependent phosphofructokinase: P40_04990.
GTP <=> GMP. GTP + H2O <=> GMP + Diphosphate (R00426, EC 3.6.1.9). Catalysed by nucleoside triphosphate diphosphatase: mazG.
GTP <=> Guanosine 3'-diphosphate 5'-triphosphate. ATP + GTP <=> AMP + Guanosine 3'-diphosphate 5'-triphosphate (R00429, EC 2.7.6.5). Catalysed by GTP pyrophosphokinase: relA (P40_07180); GTP diphosphokinase / guanosine-3',5'-bis(diphosphate) 3'-diphosphatase: P40_00810.
Guanosine 3'-diphosphate 5'-triphosphate <=> Guanosine 3',5'-bis(diphosphate). Guanosine 3'-diphosphate 5'-triphosphate + H2O <=> Guanosine 3',5'-bis(diphosphate) + Orthophosphate (R03409, EC 3.6.1.11, 3.6.1.40). Catalysed by exopolyphosphatase / guanosine-5'-triphosphate,3'-diphosphate pyrophosphatase: P40_19625.
Guanosine 3',5'-bis(diphosphate) <=> GDP. Guanosine 3',5'-bis(diphosphate) + H2O <=> GDP + Diphosphate (R00336, EC 3.1.7.2). Catalysed by GTP diphosphokinase / guanosine-3',5'-bis(diphosphate) 3'-diphosphatase: P40_00810.
GTP <=> 3',5'-Cyclic GMP. GTP <=> 3',5'-Cyclic GMP + Diphosphate (R00434, EC 4.6.1.1). Catalysed by adenylate cyclase: P40_07335, P40_07475, P40_18050.
Guanine <=> GMP. GMP + Diphosphate <=> Guanine + 5-Phospho-alpha-D-ribose 1-diphosphate (R01229, EC 2.4.2.8). Catalysed by hypoxanthine phosphoribosyltransferase: P40_08705.
Xanthine <=> Xanthosine 5'-phosphate. Xanthosine 5'-phosphate + Diphosphate <=> Xanthine + 5-Phospho-alpha-D-ribose 1-diphosphate (R02142, EC 2.4.2.8). Catalysed by hypoxanthine phosphoribosyltransferase: P40_08705.
Xanthosine 5'-phosphate <=> Xanthosine. Xanthosine 5'-phosphate + H2O <=> Xanthosine + Orthophosphate (R02719, EC 3.1.3.5). Catalysed by 5'-nucleotidase: P40_10765; 5'/3'-nucleotidase: P40_07790; 5'-nucleotidase / UDP-sugar diphosphatase: P40_03935, P40_11415.
Xanthosine <=> Xanthine. Xanthosine + Orthophosphate <=> Xanthine + alpha-D-Ribose 1-phosphate (R02297, EC 2.4.2.1). Catalysed by purine/pyrimidine-nucleoside phosphorylase: P40_01195.
dGTP <=> dGMP. dGTP + H2O <=> dGMP + Diphosphate (R01855, EC 3.6.1.-). Catalysed by XTP/dITP diphosphohydrolase: P40_01100.
dGTP <=> Deoxyguanosine. dGTP + H2O <=> Deoxyguanosine + Triphosphate (R01856, EC 3.1.5.1). Catalysed by dGTPase: P40_20810.
Deoxyguanosine <=> dGMP. dGMP + H2O <=> Deoxyguanosine + Orthophosphate (R01968, EC 3.1.3.5). Catalysed by 5'-nucleotidase: P40_10765; 5'/3'-nucleotidase: P40_07790; 5'-nucleotidase / UDP-sugar diphosphatase: P40_03935, P40_11415.
GTP <=> dGTP. GTP + Formate <=> dGTP + CO2 + H2O (R11633, EC 1.1.98.6). Catalysed by ribonucleoside-triphosphate reductase (formate): P40_14220.
Dihydrofolate <=> Folate. Dihydrofolate + NAD+ <=> Folate + NADH + H+ (R02235, EC 1.5.1.3). Catalysed by dihydrofolate reductase: P40_02170.
Folate <=> Tetrahydrofolate. Tetrahydrofolate + 2 NAD+ <=> Folate + 2 NADH + 2 H+ (R00937, EC 1.5.1.3). Catalysed by dihydrofolate reductase: P40_02170.
Tetrahydrofolate <=> 10-Formyltetrahydrofolate. 10-Formyltetrahydrofolate + H2O <=> Formate + Tetrahydrofolate (R00944, EC 3.5.1.10). Catalysed by formyltetrahydrofolate deformylase: P40_13355.
Folinic acid <=> 5,10-Methenyltetrahydrofolate. ATP + Folinic acid + H+ <=> ADP + Orthophosphate + 5,10-Methenyltetrahydrofolate (R02301, EC 6.3.3.2). Catalysed by 5-formyltetrahydrofolate cyclo-ligase: P40_01340.
Tetrahydrofolate <=> 10-Formyltetrahydrofolate. L-Methionyl-tRNA + 10-Formyltetrahydrofolate <=> Tetrahydrofolate + N-Formylmethionyl-tRNA (R03940, EC 2.1.2.9). Catalysed by methionyl-tRNA formyltransferase: fmt (P40_00645).
Tetrahydrofolate <=> 5,10-Methenyltetrahydrofolate. 5'-Phosphoribosylglycinamide + 5,10-Methenyltetrahydrofolate + H2O <=> 5'-Phosphoribosyl-N-formylglycinamide + Tetrahydrofolate (R04326, EC 2.1.2.2). Catalysed by phosphoribosylglycinamide formyltransferase 1: P40_13575.
Folate <=> Tetrahydrofolate. Tetrahydrofolate + 2 NADP+ <=> Folate + 2 NADPH + 2 H+ (R00940, EC 1.5.1.3). Catalysed by dihydrofolate reductase: P40_02170.
Dihydrofolate <=> Folate. Dihydrofolate + NADP+ <=> Folate + NADPH + H+ (R02236, EC 1.5.1.3). Catalysed by dihydrofolate reductase: P40_02170.
L-Methionine <=> Methanethiol. O-Acetyl-L-homoserine + Methanethiol <=> L-Methionine + Acetate (R00651, EC 2.5.1.49). Catalysed by O-acetylhomoserine (thiol)-lyase: P40_20710.
Thiosulfate <=> Sulfite. Thiosulfate + Cyanide ion <=> Sulfite + Thiocyanate (R01931, EC 2.8.1.1). Catalysed by thiosulfate/3-mercaptopyruvate sulfurtransferase: P40_03580; thiosulfate sulfurtransferase: P40_05290.
P1,P4-Bis(5'-adenosyl)tetraphosphate <=> ADP. P1,P4-Bis(5'-adenosyl)tetraphosphate + H2O <=> 2 ADP (R00125, EC 3.6.1.41). Catalysed by bis(5'-nucleosyl)-tetraphosphatase (symmetrical): P40_04655.
AMP <=> Adenine. AMP + H2O <=> Adenine + D-Ribose 5-phosphate (R00182, EC 3.2.2.4). Catalysed by pyrimidine/purine-5'-nucleotide nucleosidase: P40_15690.
Adenosine <=> Adenine. Adenosine + Orthophosphate <=> Adenine + alpha-D-Ribose 1-phosphate (R01561, EC 2.4.2.1). Catalysed by purine-nucleoside/S-methyl-5'-thioadenosine phosphorylase / adenosine deaminase: P40_17825; purine/pyrimidine-nucleoside phosphorylase: P40_01195.
ATP <=> AMP. ATP + H2O <=> AMP + Diphosphate (R00087, EC 3.6.1.9). Catalysed by nucleoside triphosphate diphosphatase: mazG.
ATP <=> 3',5'-Cyclic AMP. ATP <=> 3',5'-Cyclic AMP + Diphosphate (R00089, EC 4.6.1.1). Catalysed by adenylate cyclase: P40_07335, P40_07475, P40_18050.
3',5'-Cyclic AMP <=> AMP. 3',5'-Cyclic AMP + H2O <=> AMP (R00191, EC 3.1.4.53). Catalysed by 3',5'-cyclic-AMP phosphodiesterase: P40_03105.
dADP <=> dAMP. ATP + dAMP <=> ADP + dADP (R01547, EC 2.7.4.3). Catalysed by adenylate kinase: P40_07250.
dAMP <=> Deoxyadenosine. dAMP + H2O <=> Deoxyadenosine + Orthophosphate (R02088, EC 3.1.3.5). Catalysed by 5'-nucleotidase: P40_10765; 5'/3'-nucleotidase: P40_07790; 5'-nucleotidase / UDP-sugar diphosphatase: P40_03935, P40_11415.
ATP <=> dATP. ATP + Formate <=> dATP + CO2 + H2O (R11634, EC 1.1.98.6). Catalysed by ribonucleoside-triphosphate reductase (formate): P40_14220.
L-Methionine <=> L-Methionine S-oxide. L-Methionine + Thioredoxin disulfide + H2O <=> L-Methionine S-oxide + Thioredoxin (R02025, EC 1.8.4.14). Catalysed by L-methionine (R)-S-oxide reductase: P40_01780.
Cob(I)yrinate a,c diamide <=> Adenosyl cobyrinate a,c diamide. Cob(I)yrinate a,c diamide + ATP <=> Adenosyl cobyrinate a,c diamide + Triphosphate (R05220, EC 2.5.1.17). Catalysed by cob(I)alamin adenosyltransferase: P40_16280; cob(I)alamin adenosyltransferase: P40_20115.
IMP <=> Hypoxanthine. IMP + Diphosphate <=> Hypoxanthine + 5-Phospho-alpha-D-ribose 1-diphosphate (R01132, EC 2.4.2.8). Catalysed by hypoxanthine phosphoribosyltransferase: P40_08705.
Dimethylallyl diphosphate <=> tRNA containing 6-isopentenyladenosine. Dimethylallyl diphosphate + tRNA adenine <=> Diphosphate + tRNA containing 6-isopentenyladenosine (R01122, EC 2.5.1.75). Catalysed by tRNA dimethylallyltransferase: miaA (P40_03630).
3-Methyl-2-oxobutanoic acid <=> L-Valine. L-Valine + Pyruvate <=> 3-Methyl-2-oxobutanoic acid + L-Alanine (R01215, EC 2.6.1.66). Catalysed by alanine-synthesizing transaminase: P40_12700.
3-Methyl-2-oxobutanoic acid <=> L-Valine. L-Valine + H2O + NAD+ <=> 3-Methyl-2-oxobutanoic acid + Ammonia + NADH + H+ (R01434, EC 1.4.1.9). Catalysed by leucine dehydrogenase: P40_08740.
3-Methyl-2-oxobutanoic acid <=> [Dihydrolipoyllysine-residue (2-methylpropanoyl)transferase] S-(2-methylpropanoyl)dihydrolipoyllysine. 3-Methyl-2-oxobutanoic acid + Enzyme N6-(lipoyl)lysine <=> [Dihydrolipoyllysine-residue (2-methylpropanoyl)transferase] S-(2-methylpropanoyl)dihydrolipoyllysine + CO2 (R01701, EC 1.2.4.4). Catalysed by 2-oxoisovalerate dehydrogenase E1 component subunit alpha: P40_08735; 2-oxoisovalerate dehydrogenase E1 component subunit beta: P40_08730.
2-Oxobutanoate <=> 2-(alpha-Hydroxypropyl)thiamine diphosphate. 2-Oxobutanoate + Thiamin diphosphate <=> 2-(alpha-Hydroxypropyl)thiamine diphosphate + CO2 (R10996, EC 1.2.4.4). Catalysed by 2-oxoisovalerate dehydrogenase E1 component subunit alpha: P40_08735; 2-oxoisovalerate dehydrogenase E1 component subunit beta: P40_08730.
2-(alpha-Hydroxypropyl)thiamine diphosphate <=> Enzyme N6-(S-propyldihydrolipoyl)lysine. 2-(alpha-Hydroxypropyl)thiamine diphosphate + Enzyme N6-(lipoyl)lysine <=> Enzyme N6-(S-propyldihydrolipoyl)lysine + Thiamin diphosphate (R10997, EC 1.2.4.4). Catalysed by 2-oxoisovalerate dehydrogenase E1 component subunit alpha: P40_08735; 2-oxoisovalerate dehydrogenase E1 component subunit beta: P40_08730.
(S)-3-Methyl-2-oxopentanoic acid <=> L-Isoleucine. L-Isoleucine + NAD+ + H2O <=> (S)-3-Methyl-2-oxopentanoic acid + Ammonia + NADH + H+ (R02196, EC 1.4.1.9). Catalysed by leucine dehydrogenase: P40_08740.
